Escherichia coli str. K-12 substr. MG1655 merged with RP_model_1_1 (brsynth/rptools): Intracellular source/sink
Organism: Escherichia coli K-12
7 reactions.
The model file names no subsystems; reactions are grouped by the subsystem or pathway that their identifiers have in BiGG, VMH, KEGG or MetaCyc, so a group may be only a fragment of its pathway.

Boundary reactions, extracellular region, leaves the system: ethanolamine; fumarate; (S)-malate; glycolate; xanthine.
Boundary reactions, extracellular region, both ways: Ca(2+); Na(+).